fluoroacetate and fluorothreonine biosynthesis in an organism or community that the file does not name
Subsystem of filtered-Reactions.tbl (DriesClose/Validation-PaRMMoSaHN), a genome-scale metabolic model of an organism or community that the file does not name. It holds 11 reactions and 3 genes.

1. Adenosine:phosphate alpha-D-ribosyltransferase (rxn01138_c0), EC 2.4.2.1
   Phosphate + Adenosine <-> Adenine + Ribose 1-phosphate  (cytosol)
   Genes: EGBHEG_10585 or EGBHEG_10700 or EGBHEG_16100

2. Deoxyadenosine:orthophosphate ribosyltransferase (rxn01859_c0), EC 2.4.2.1
   Phosphate + Deoxyadenosine <-> Adenine + deoxyribose-1-phosphate  (cytosol)
   Genes: EGBHEG_10585 or EGBHEG_10700 or EGBHEG_16100

3. Deoxyguanosine:orthophosphate ribosyltransferase (rxn01446_c0), EC 2.4.2.1
   Phosphate + Deoxyguanosine <-> Guanine + deoxyribose-1-phosphate  (cytosol)
   Genes: EGBHEG_10585 or EGBHEG_10700 or EGBHEG_16100

4. guanosine:phosphate alpha-D-ribosyltransferase (rxn01548_c0), EC 2.4.2.1
   Phosphate + Guanosine <-> Ribose 1-phosphate + Guanine  (cytosol)
   Genes: EGBHEG_10585 or EGBHEG_10700 or EGBHEG_16100

5. inosine:phosphate alpha-D-ribosyltransferase (rxn01358_c0), EC 2.4.2.1
   Phosphate + Inosine <-> Ribose 1-phosphate + HYXN  (cytosol)
   Genes: EGBHEG_10585 or EGBHEG_10700 or EGBHEG_16100

6. Deoxyinosine:orthophosphate ribosyltransferase (rxn01985_c0), EC 2.4.2.1
   Phosphate + Deoxyinosine <-> HYXN + deoxyribose-1-phosphate  (cytosol)
   Genes: EGBHEG_10585 or EGBHEG_10700 or EGBHEG_16100

7. deoxyuridine:orthophosphate 2-deoxy-D-ribosyltransferase (rxn01799_c0), EC 2.4.2.1
   Phosphate + Deoxyuridine <-> Uracil + deoxyribose-1-phosphate  (cytosol)
   Genes: EGBHEG_10585 or EGBHEG_10700 or EGBHEG_16100

8. purine-nucleoside:phosphate ribosyltransferase (rxn01684_c0), EC 2.4.2.1
   Phosphate + Nebularine <-> Ribose 1-phosphate + Purine  (cytosol)
   Genes: EGBHEG_10585 or EGBHEG_10700 or EGBHEG_16100

9. N-Ribosylnicotinamide:orthophosphate ribosyltransferase (rxn01646_c0), EC 2.4.2.1
   Phosphate + N-Ribosylnicotinamide -> H+ + Ribose 1-phosphate + Nicotinamide  (cytosol)
   Genes: EGBHEG_10585 or EGBHEG_10700 or EGBHEG_16100

10. Nicotinate D-ribonucleoside:orthophosphate ribosyltransferase (rxn01647_c0), EC 2.4.2.1
   Phosphate + Nicotinate D-ribonucleoside -> H+ + Ribose 1-phosphate + Niacin  (cytosol)
   Genes: EGBHEG_10585 or EGBHEG_10700 or EGBHEG_16100

11. Xanthosine:orthophosphate ribosyltransferase (rxn01649_c0), EC 2.4.2.1
   Phosphate + Xanthosine -> Ribose 1-phosphate + XAN  (cytosol)
   Genes: EGBHEG_10585 or EGBHEG_10700 or EGBHEG_16100